Biosynthesis of nucleotide sugars - Mycobacterium marinum M
KEGG pathway mmi01250
Organism: Mycobacterium marinum M (Prokaryotes > Bacteria > Actinomycetota > Mycobacterium)
Genes are placed on KEGG's reference pathway by orthology. The organism may not use every step.
Class: Pathway map

[UDP-MurNAc biosynthesis, Fru-6P => UDP-MurNAc (module M00995, complete in this genome)]
(1) D-Fructose 6-phosphate => D-Glucosamine 6-phosphate. L-Glutamine + D-Fructose 6-phosphate <=> L-Glutamate + D-Glucosamine 6-phosphate (R00768, EC 2.6.1.16). Catalysed by glutamine---fructose-6-phosphate transaminase (isomerizing): glmS (MMAR_1114).
(2) D-Glucosamine 6-phosphate => alpha-D-Glucosamine 1-phosphate. alpha-D-Glucosamine 1-phosphate <=> D-Glucosamine 6-phosphate (R02060, EC 5.4.2.10). Catalysed by phosphoglucosamine mutase: mrsA (MMAR_1108).
(3) alpha-D-Glucosamine 1-phosphate => N-Acetyl-alpha-D-glucosamine 1-phosphate. Acetyl-CoA + alpha-D-Glucosamine 1-phosphate <=> CoA + N-Acetyl-alpha-D-glucosamine 1-phosphate (R05332, EC 2.3.1.157). Catalysed by bifunctional UDP-N-acetylglucosamine pyrophosphorylase / glucosamine-1-phosphate N-acetyltransferase: glmU (MMAR_4467).
(4) N-Acetyl-alpha-D-glucosamine 1-phosphate => UDP-N-acetyl-alpha-D-glucosamine. UTP + N-Acetyl-alpha-D-glucosamine 1-phosphate <=> Diphosphate + UDP-N-acetyl-alpha-D-glucosamine (R00416, EC 2.7.7.23). Catalysed by bifunctional UDP-N-acetylglucosamine pyrophosphorylase / glucosamine-1-phosphate N-acetyltransferase: glmU.
(5) UDP-N-acetyl-alpha-D-glucosamine => UDP-N-acetyl-3-(1-carboxyvinyl)-D-glucosamine. Phosphoenolpyruvate + UDP-N-acetyl-alpha-D-glucosamine <=> UDP-N-acetyl-3-(1-carboxyvinyl)-D-glucosamine + Orthophosphate (R00660, EC 2.5.1.7). Catalysed by UDP-N-acetylglucosamine 1-carboxyvinyltransferase: murA (MMAR_4083).
(6) UDP-N-acetyl-3-(1-carboxyvinyl)-D-glucosamine => UDP-N-acetylmuramate. UDP-N-acetylmuramate + NAD+ <=> UDP-N-acetyl-3-(1-carboxyvinyl)-D-glucosamine + NADH + H+ (R03191, EC 1.3.1.98). Catalysed by UDP-N-acetylmuramate dehydrogenase: murB (MMAR_0808). Alternatively: UDP-N-acetylmuramate + NADP+ <=> UDP-N-acetyl-3-(1-carboxyvinyl)-D-glucosamine + NADPH + H+ (R03192, EC 1.3.1.98). Catalysed by UDP-N-acetylmuramate dehydrogenase: murB.

[UDP-Glc biosynthesis, Glc => UDP-Glc (module M00549, complete in this genome)]
(1) alpha-D-Glucose => alpha-D-Glucose 6-phosphate. ATP + alpha-D-Glucose <=> ADP + alpha-D-Glucose 6-phosphate (R01786, EC 2.7.1.2). Catalysed by glucokinase: MMAR_0987. Alternatively: Polyphosphate + alpha-D-Glucose <=> Polyphosphate + alpha-D-Glucose 6-phosphate (R02189, EC 2.7.1.63). Catalysed by polyphosphate glucokinase: ppgK (MMAR_2012).
(2) alpha-D-Glucose 6-phosphate => D-Glucose 1-phosphate. D-Glucose 1-phosphate <=> alpha-D-Glucose 6-phosphate (R00959, EC 5.4.2.2). Catalysed by phosphoglucomutase: pgmA (MMAR_1591).
(3) D-Glucose 1-phosphate => UDP-glucose. UTP + D-Glucose 1-phosphate <=> Diphosphate + UDP-glucose (R00289, EC 2.7.7.9). Catalysed by UTP--glucose-1-phosphate uridylyltransferase: galU (MMAR_4521).

[dTDP-L-Rha biosynthesis, Glc-1P => dTDP-L-Rha (module M00793, complete in this genome)]
(1) D-Glucose 1-phosphate => dTDP-glucose. dTTP + D-Glucose 1-phosphate <=> Diphosphate + dTDP-glucose (R02328, EC 2.7.7.24). Catalysed by glucose-1-phosphate thymidylyltransferase: rmlA (MMAR_0606).
(2) dTDP-glucose => dTDP-4-oxo-6-deoxy-D-glucose. dTDP-glucose <=> dTDP-4-oxo-6-deoxy-D-glucose + H2O (R06513, EC 4.2.1.46). Catalysed by dTDP-glucose 4,6-dehydratase: rmlB (MMAR_1082), rmlB_1 (MMAR_5346).
(3) dTDP-4-oxo-6-deoxy-D-glucose <=> dTDP-4-dehydro-beta-L-rhamnose (R06514, EC 5.1.3.13). Catalysed by dTDP-4-dehydrorhamnose 3,5-epimerase: rmlC (MMAR_1081).
(4) dTDP-4-dehydro-beta-L-rhamnose => dTDP-L-rhamnose. dTDP-L-rhamnose + NADP+ <=> dTDP-4-dehydro-beta-L-rhamnose + NADPH + H+ (R02777, EC 1.1.1.133). Catalysed by dTDP-4-dehydrorhamnose reductase: rmlD (MMAR_1275).

[GDP-Man biosynthesis, Fru-6P => GDP-Man (module M01000, complete in this genome)]
(1) D-Fructose 6-phosphate <=> D-Mannose 6-phosphate. D-Mannose 6-phosphate <=> D-Fructose 6-phosphate (R00772, EC 5.3.1.8). Catalysed by mannose-6-phosphate isomerase: manA (MMAR_1287).
(2) D-Mannose 6-phosphate <=> D-Mannose 1-phosphate (R01818, EC 5.4.2.8). Catalysed by phosphomannomutase: pmmB (MMAR_1218), pmmA (MMAR_1285).
(3) D-Mannose 1-phosphate => GDP-mannose. GTP + D-Mannose 1-phosphate <=> Diphosphate + GDP-mannose (R00885, EC 2.7.7.13). Catalysed by mannose-1-phosphate guanylyltransferase: manB (MMAR_1277).

[UDP-Gal biosynthesis, Gal => UDP-Gal (module M00554, complete in this genome)]
(1) alpha-D-Galactose => alpha-D-Galactose 1-phosphate. ATP + alpha-D-Galactose <=> ADP + alpha-D-Galactose 1-phosphate (R01092, EC 2.7.1.6). Catalysed by galactokinase: galK (MMAR_0941).
(2) alpha-D-Galactose 1-phosphate => UDP-alpha-D-galactose. UDP-glucose + alpha-D-Galactose 1-phosphate <=> D-Glucose 1-phosphate + UDP-alpha-D-galactose (R00955, EC 2.7.7.12). Catalysed by UDPglucose--hexose-1-phosphate uridylyltransferase: galT (MMAR_0940).

[UDP-GlcA/GalA biosynthesis, UDP-Glc => UDP-GlcA => UDP-GalA (module M00999, complete in this genome)]
(1) UDP-glucose => UDP-glucuronate. UDP-glucose + H2O + 2 NAD+ <=> UDP-glucuronate + 2 NADH + 2 H+ (R00286, EC 1.1.1.22). Catalysed by UDPglucose 6-dehydrogenase: udgA (MMAR_0603).
(2) UDP-glucuronate <=> UDP-D-galacturonate (R01385, EC 5.1.3.6). Catalysed by UDP-glucuronate 4-epimerase: MMAR_2896.

[UDP-Galf biosynthesis, UDP-Glc => UDP-Galf (module M01004, complete in this genome)]
(1) UDP-glucose <=> UDP-alpha-D-galactose (R00291, EC 5.1.3.2). Catalysed by UDP-glucose 4-epimerase: galE2 (MMAR_0829), galE4 (MMAR_1810), galE1 (MMAR_5133).
(2) UDP-alpha-D-galactose <=> UDP-alpha-D-galactofuranose (R00505, EC 5.4.99.9). Catalysed by UDP-galactopyranose mutase: glf (MMAR_5373).

[CDP-Abe biosynthesis, Glc-1P => CDP-Abe (module M01030, partly present)]
(1) D-Glucose 1-phosphate => CDP-glucose. CTP + D-Glucose 1-phosphate <=> Diphosphate + CDP-glucose (R00956, EC 2.7.7.33). Catalysed by glucose-1-phosphate cytidylyltransferase: MMAR_2334.
(2) CDP-glucose => CDP-4-dehydro-6-deoxy-D-glucose. CDP-glucose <=> CDP-4-dehydro-6-deoxy-D-glucose + H2O (R02426, EC 4.2.1.45). Catalysed by CDP-glucose 4,6-dehydratase: galE6 (MMAR_2336).
(3) CDP-4-dehydro-6-deoxy-D-glucose => CDP-4-dehydro-3,6-dideoxy-D-glucose. CDP-4-dehydro-3,6-dideoxy-D-glucose + NAD+ + H2O <=> CDP-4-dehydro-6-deoxy-D-glucose + NADH + H+ (R03391, EC 1.17.1.1). Catalysed by CDP-4-dehydro-6-deoxyglucose reductase, E1: MMAR_2335. Alternatively: CDP-4-dehydro-3,6-dideoxy-D-glucose + NADP+ + H2O <=> CDP-4-dehydro-6-deoxy-D-glucose + NADPH + H+ (R03392, EC 1.17.1.1). Catalysed by CDP-4-dehydro-6-deoxyglucose reductase, E1: MMAR_2335.
(4) CDP-4-dehydro-3,6-dideoxy-D-glucose => CDP-abequose. Reaction R08711. No gene is listed for this step.

[Further reactions]
* Sedoheptulose 7-phosphate <=> D-glycero-beta-D-manno-Heptose 7-phosphate (R05645, EC 5.3.1.28). Catalysed by D-sedoheptulose 7-phosphate isomerase: MMAR_1860.
* Sedoheptulose 7-phosphate <=> D-glycero-alpha-D-manno-Heptose 7-phosphate (R09769, EC 5.3.1.28). Catalysed by D-sedoheptulose 7-phosphate isomerase: MMAR_1860.
* dTDP-4-oxo-6-deoxy-D-glucose => dTDP-4-amino-4,6-dideoxy-D-galactose. dTDP-4-amino-4,6-dideoxy-D-galactose + 2-Oxoglutarate <=> dTDP-4-oxo-6-deoxy-D-glucose + L-Glutamate (R04438, EC 2.6.1.59). Catalysed by dTDP-4-amino-4,6-dideoxygalactose transaminase: wecE (MMAR_2320).
* UDP-N-acetyl-D-mannosamine => UDP-N-acetyl-D-mannosaminouronate. UDP-N-acetyl-D-mannosamine + 2 NAD+ + H2O <=> UDP-N-acetyl-D-mannosaminouronate + 2 NADH + 2 H+ (R03317, EC 1.1.1.336). Catalysed by UDP-N-acetyl-D-mannosaminuronic acid dehydrogenase: udgL (MMAR_2309).
* D-Glucose 1-phosphate => ADP-glucose. ATP + D-Glucose 1-phosphate <=> Diphosphate + ADP-glucose (R00948, EC 2.7.7.27). Catalysed by glucose-1-phosphate adenylyltransferase: glgC (MMAR_4225).
* dTDP-6-deoxy-beta-L-talose <=> dTDP-L-rhamnose (R10279, EC 5.1.3.25). Catalysed by dTDP-L-rhamnose 4-epimerase: galE3 (MMAR_0882).
* alpha-D-Glucose 6-phosphate <=> D-Fructose 6-phosphate (R13199, EC 5.3.1.9). Catalysed by glucose-6-phosphate isomerase: pgi (MMAR_4557).
* UDP-L-arabinose <=> UDP-L-arabinofuranose (R09009, EC 5.4.99.9). Catalysed by UDP-galactopyranose mutase: glf.
* D-Fructose => D-Fructose 6-phosphate. ATP + D-Fructose <=> ADP + D-Fructose 6-phosphate (R00760, EC 2.7.1.4). Catalysed by fructokinase: pfkB (MMAR_4574).

[Modules complete in this genome]
* UDP-Glc biosynthesis, Glc => UDP-Glc (M00549)
* UDP-Gal biosynthesis, Gal => UDP-Gal (M00554)
* dTDP-L-Rha biosynthesis, Glc-1P => dTDP-L-Rha (M00793)
* UDP-GlcNAc biosynthesis, prokaryotes, Fru-6P => UDP-GlcNAc (M00909)
* UDP-MurNAc biosynthesis, Fru-6P => UDP-MurNAc (M00995)
* UDP-GlcA/GalA biosynthesis, UDP-Glc => UDP-GlcA => UDP-GalA (M00999)
* UDP-Galf biosynthesis, UDP-Glc => UDP-Galf (M01004)
* GDP-Man biosynthesis, Fru-6P => GDP-Man (M01000)
